Cardiolipin Biosynthesis CL(10:0/i-12:0/16:0/i-21:0) (SMP0180231, PW181923)

Organism: Homo sapiens
Category: Metabolic

Description
Cardiolipin (CL) is an important component of the inner mitochondrial membrane where it constitutes about 20% of the total lipid composition. It is essential for the optimal function of numerous enzymes that are involved in mitochondrial energy metabolism (Wikipedia). Cardiolipin biosynthesis occurs mainly in the mitochondria, but there also exists an alternative synthesis route for CDP-diacylglycerol that takes place in the endoplasmic reticulum. This second route may supplement this pathway. All membrane-localized enzymes are coloured dark green in the image. First, dihydroxyacetone phosphate (or glycerone phosphate) from glycolysis is used by the cytosolic enzyme glycerol-3-phosphate dehydrogenase [NAD(+)] to synthesize sn-glycerol 3-phosphate. Second, the mitochondrial outer membrane enzyme glycerol-3-phosphate acyltransferase esterifies an acyl-group to the sn-1 position of sn-glycerol 3-phosphate to form 1-acyl-sn-glycerol 3-phosphate (lysophosphatidic acid or LPA). Third, the enzyme 1-acyl-sn-glycerol-3-phosphate acyltransferase converts LPA into phosphatidic acid (PA or 1,2-diacyl-sn-glycerol 3-phosphate) by esterifying an acyl-group to the sn-2 position of the glycerol backbone. PA is then transferred to the inner mitochondrial membrane to continue cardiolipin synthesis. Fourth, magnesium-dependent phosphatidate cytidylyltransferase catalyzes the conversion of PA into CDP-diacylglycerol. Fifth, CDP-diacylglycerol--glycerol-3-phosphate 3-phosphatidyltransferase synthesizes phosphatidylglycerophosphate (PGP). Sixth, phosphatidylglycerophosphatase and protein-tyrosine phosphatase dephosphorylates PGP to form phosphatidylglycerol (PG). Last, cardiolipin synthase catalyzes the synthesis of cardiolipin by transferring a phosphatidyl group from a second CDP-diacylglycerol to PG. It requires a divalent metal cation cofactor.

Reactions among these elements
1. Dihydroxyacetone phosphate + NADH => Glycerol 3-phosphate + NAD; catalyst: Glycerol-3-phosphate dehydrogenase [NAD(+)], cytoplasmic (GPD1)
2. Decanoyl-CoA + Glycerol 3-phosphate => Coenzyme A + LysoPA(10:0/0:0); catalyst: Glycerol-3-phosphate acyltransferase (GPAM), glycerol-3-phosphate acyltransferase
3. LysoPA(10:0/0:0) + Isododecanoyl-CoA => Coenzyme A + PA(10:0/i-12:0); catalyst: 1-Acyl-sn-glycerol-3-phosphate acyltransferase epsilon

Proteins
Glycerol-3-phosphate dehydrogenase [NAD(+)], cytoplasmic (GPD1, P21695); 1-Acyl-sn-glycerol-3-phosphate acyltransferase epsilon (AGPAT5, Q9NUQ2); Phosphatidate cytidylyltransferase 2 (CDS2, O95674); CDP-diacylglycerol--glycerol-3-phosphate 3-phosphatidyltransferase, mitochondrial (PGS1, Q32NB8); Phosphatidylglycerophosphatase and protein-tyrosine phosphatase 1 (PTPMT1, Q8WUK0); Cardiolipin synthase (CRLS1, Q9UJA2); Glycerol-3-phosphate acyltransferase

Genes in the diagram
GPAM

Metabolites
Coenzyme A; Cytidine monophosphate; Cytidine triphosphate; Decanoyl-CoA; Dihydroxyacetone phosphate; Glycerol 3-phosphate; Hydrogen Ion; Isododecanoyl-CoA; LysoPA(10:0/0:0); NAD; NADH; PA(10:0/i-12:0); PG(16:0/16:0); Phosphate; Pyrophosphate; Water

References
PMID 16678169, PMID 21173190, PMID 22409430, PMID 16460752, PMID 24549054, PMID 7772607, PMID 14702039, PMID 17974005